De Novo Triacylglycerol Biosynthesis TG(14:1(9Z)/18:0/20:0) (SMP0064450, PW065460)

Organism: Mus musculus
Category: Metabolite Pathway / Metabolic

Summary:
A triglyceride (TG, triacylglycerol, TAG, or triacylglyceride) is an ester derived from glycerol and three fatty acids. Triglycerides are the main constituents of body fat in humans and other animals, as well as vegetable fat. They are also present in the blood to enable the bidirectional transference of adipose fat and blood glucose from the liver, and are a major component of human skin oils (Wikipedia). De novo biosynthesis of triglycerides is also known as the phosphatidic acid pathway, and it is mainly associated with the liver and adipose tissue. All membrane-localized enzymes are coloured dark green in the image. First, dihydroxyacetone phosphate (or glycerone phosphate) from glycolysis is used by the cytosolic enzyme glycerol-3-phosphate dehydrogenase [NAD(+)] to synthesize sn-glycerol 3-phosphate. Second, the mitochondrial outer membrane enzyme glycerol-3-phosphate acyltransferase esterifies an acyl-group to the sn-1 position of sn-glycerol 3-phosphate to form 1-acyl-sn-glycerol 3-phosphate (lysophosphatidic acid or LPA). The next three steps are localized to the endoplasmic reticulum membrane. The enzyme 1-acyl-sn-glycerol-3-phosphate acyltransferase converts LPA into phosphatidic acid (1,2-diacyl-sn-glycerol 3-phosphate) by esterifying an acyl-group to the sn-2 position of the glycerol backbone. Next, magnesium-dependent phosphatidate phosphatase catalyzes the conversion of phosphatidic acid into diacylglycerol. Last, the enzyme diacylglycerol O-acyltransferase synthesizes triacylglycerol from diacylglycerol and a fatty acyl-CoA.

Reactions:
1. NADH + Dihydroxyacetone phosphate + Hydrogen Ion => NAD + Glycerol 3-phosphate; catalyst: Glycerol-3-phosphate dehydrogenase [NAD(+)], cytoplasmic (Gpd1)
2. Myristoleoyl-CoA + Glycerol 3-phosphate => Coenzyme A + LPA(14:1(9Z)/0:0); catalyst: Glycerol-3-phosphate acyltransferase 1, mitochondrial (Gpam)
3. Transport: LPA(14:1(9Z)/0:0) [Mitochondrial Outer Membrane] => LPA(14:1(9Z)/0:0) [Endoplasmic Reticulum Membrane]
4. Stearoyl-CoA + LPA(14:1(9Z)/0:0) => Coenzyme A + PA(14:1(9Z)/18:0); catalyst: 1-acyl-sn-glycerol-3-phosphate acyltransferase beta (Agpat2)
5. Water + PA(14:1(9Z)/18:0) => DG(14:1(9Z)/18:0/0:0) + Phosphate; catalyst: Phosphatidate phosphatase LPIN1 (Lpin1)
6. Eicosanoyl-CoA + DG(14:1(9Z)/18:0/0:0) => Coenzyme A + TG(14:1(9Z)/18:0/20:0); catalyst: Diacylglycerol O-acyltransferase 1 (Dgat1)

Linked pathways:
Glycolysis via Dihydroxyacetone phosphate

Proteins:
Diacylglycerol O-acyltransferase 1 (Dgat1, Q9Z2A7); Glycerol-3-phosphate acyltransferase 1, mitochondrial (Gpam, Q61586); Phosphatidate phosphatase LPIN1 (Lpin1, Q91ZP3); 1-acyl-sn-glycerol-3-phosphate acyltransferase beta (Agpat2, Q8K3K7); Glycerol-3-phosphate dehydrogenase [NAD(+)], cytoplasmic (Gpd1, P13707)

Metabolites:
Coenzyme A; DG(14:1(9Z)/18:0/0:0); Dihydroxyacetone phosphate; Eicosanoyl-CoA; Glycerol 3-phosphate; Hydrogen Ion; LPA(14:1(9Z)/0:0); Myristoleoyl-CoA; NAD; NADH; PA(14:1(9Z)/18:0); Phosphate; Stearoyl-CoA; TG(14:1(9Z)/18:0/20:0); Water

References:
PMID 8944226, PMID 3027100, PMID 3755721, PMID 3015943, PMID 11792863, PMID 11138012, PMID 16141072